Transport, extracellular in an organism or community that the file does not name
Subsystem of SRR9220600.asm1 (Gibbons-Lab/2021_microbiome_course_data), a genome-scale metabolic model of an organism or community that the file does not name. It holds 62 reactions and 73 genes.
The model file names no subsystems; reactions are grouped by the subsystem or pathway that their identifiers have in BiGG, VMH, KEGG or MetaCyc, so a group may be only a fragment of its pathway.

1. 4 aminobutyrate reversible transport in via proton symport
   4-Aminobutanoate [extracellular space] + H+ [extracellular space] -> 4-Aminobutanoate [cytosol] + H+ [cytosol]
   Genes: k141_4_104
   Rhea 28915, 28916; MetaNetX MNXR94994

2. Acetaldehyde reversible transport
   Acetaldehyde [extracellular space] <-> Acetaldehyde [cytosol]
   Genes: none (spontaneous)
   MetaNetX MNXR95212

3. N-acetyl-D-mannosamine transport via PTS
   N-Acetyl-D-mannosamine [extracellular space] + Phosphoenolpyruvate [cytosol] -> N-Acetyl-D-mannosamine 6-phosphate [cytosol] + Pyruvate [cytosol]
   Genes: k141_59_168 or k141_63_13
   MetaNetX MNXR95275

4. Acetate transporter
   Acetate [extracellular space] -> Acetate [cytosol]
   Genes: k141_66_109
   Rhea 27814, 27815; MetaNetX MNXR95431

5. 2 oxoglutarate reversible transport via symport
   2-Oxoglutarate [extracellular space] + H+ [extracellular space] -> 2-Oxoglutarate [cytosol] + H+ [cytosol]
   Genes: k141_63_181 or k141_65_73 or k141_68_621
   Rhea 29011, 29012; MetaNetX MNXR95661

6. L alanine reversible transport via proton symport
   L-Alanine [extracellular space] + H+ [extracellular space] -> L-Alanine [cytosol] + H+ [cytosol]
   Genes: k141_66_112 or k141_68_377 or k141_85_4
   Rhea 29443, 29444; MetaNetX MNXR95704

7. Alanine-Sodium symporter
   L-Alanine [extracellular space] + Sodium [extracellular space] -> L-Alanine [cytosol] + Sodium [cytosol]
   Genes: k141_24_153 or k141_66_112 or k141_85_4
   Rhea 29283, 29284; MetaNetX MNXR95692

8. L arganine reversible transport via proton symport
   L-Arginine [extracellular space] + H+ [extracellular space] -> L-Arginine [cytosol] + H+ [cytosol]
   Genes: k141_59_185 or k141_68_377 or k141_92_21
   MetaNetX MNXR95953

9. ARGtiDF
   L-Arginine [extracellular space] <-> L-Arginine [cytosol]
   Genes: k141_24_153
   Rhea 32143, 32144; MetaNetX MNXR95951

10. Benzoate transport (diffusion)
   Benzoate [extracellular space] <-> Benzoate [cytosol]
   Genes: none (spontaneous)
   Rhea 32811, 32812; MetaNetX MNXR96370

11. Choline transport via proton symport
   Choline [extracellular space] + H+ [extracellular space] -> Choline [cytosol] + H+ [cytosol]
   Genes: k141_68_7 or k141_90_51
   Rhea 28843, 28844; MetaNetX MNXR96692

12. CO2 transporter via diffusion
   CO2 [extracellular space] <-> CO2 [cytosol]
   Genes: k141_88_148 (can also be spontaneous)
   MetaNetX MNXR96810

13. L cysteine reversible transport via proton symport
   L-Cysteine [extracellular space] + H+ [extracellular space] -> L-Cysteine [cytosol] + H+ [cytosol]
   Genes: k141_59_60
   MetaNetX MNXR97027

14. Cytidine transport in via sodium symport
   Cytidine [extracellular space] + Sodium [extracellular space] -> Cytidine [cytosol] + Sodium [cytosol]
   Genes: k141_68_385 or k141_68_596
   MetaNetX MNXR97045

15. Deoxyadenosine transport in via proton symport
   Deoxyadenosine [extracellular space] + H+ [extracellular space] -> Deoxyadenosine [cytosol] + H+ [cytosol]
   Genes: k141_68_385 or k141_68_596
   Rhea 29979, 29980; MetaNetX MNXR97080

16. Deoxycytidine transport in via proton symport
   Deoxycytidine [extracellular space] + H+ [extracellular space] -> Deoxycytidine [cytosol] + H+ [cytosol]
   Genes: k141_68_382 or k141_68_385 or k141_68_596
   Rhea 29975, 29976; MetaNetX MNXR97209

17. Deoxyguanosine transport in via proton symport
   Deoxyguanosine [extracellular space] + H+ [extracellular space] -> Deoxyguanosine [cytosol] + H+ [cytosol]
   Genes: k141_68_596
   MetaNetX MNXR97325

18. Deoxyinosine transport in via proton symport
   Deoxyinosine [extracellular space] + H+ [extracellular space] -> Deoxyinosine [cytosol] + H+ [cytosol]
   Genes: k141_68_596
   Rhea 29971, 29972; MetaNetX MNXR97465

19. Deoxyribose transport via ABC system
   ATP [cytosol] + Deoxyribose [extracellular space] + H2O [cytosol] -> ADP [cytosol] + Deoxyribose [cytosol] + H+ [cytosol] + Phosphate [cytosol]
   Genes: k141_36_144 and k141_36_145 and k141_36_146 and k141_36_147
   MetaNetX MNXR97782

20. Deoxyuridine transport in via proton symport
   Deoxyuridine [extracellular space] + H+ [extracellular space] -> Deoxyuridine [cytosol] + H+ [cytosol]
   Genes: k141_68_385 or k141_68_596
   Rhea 29967, 29968; MetaNetX MNXR97820

21. D lactate transport via proton symport
   H+ [extracellular space] + D-Lactate [extracellular space] -> H+ [cytosol] + D-Lactate [cytosol]
   Genes: k141_30_23
   MetaNetX MNXR97838

22. Ethanolamine transport via diffusion  extracellular
   Ethanolamine [extracellular space] <-> Ethanolamine [cytosol]
   Genes: k141_63_39
   Rhea 32747, 32748; MetaNetX MNXR97974

23. Iron  II  transport
   Fe2+ [extracellular space] -> Fe2+ [cytosol]
   Genes: k141_115_35 or k141_16_67 or k141_24_113 or k141_24_12
   Rhea 28486, 28487; MetaNetX MNXR99505

24. Formate transport via diffusion
   Formate [cytosol] -> Formate [extracellular space]
   Genes: k141_88_120
   Rhea 29679, 29680; MetaNetX MNXR99620

25. Fructose transport via PEP:Pyr PTS (f6p generating)
   D-Fructose [extracellular space] + Phosphoenolpyruvate [cytosol] -> D-Fructose 6-phosphate [cytosol] + Pyruvate [cytosol]
   Genes: k141_68_388 or k141_85_85 or (k141_105_16 and k141_105_17) or (k141_65_140 and k141_68_26) or (k141_65_141 and k141_68_26) or (k141_65_143 and k141_68_388) or (k141_65_141 and k141_68_24 and k141_68_26)
   MetaNetX MNXR99662

26. Fumarate transport via proton symport (2 H)
   Fumarate [extracellular space] + 2 H+ [extracellular space] -> Fumarate [cytosol] + 2 H+ [cytosol]
   Genes: k141_60_12
   Rhea 29331, 29332; MetaNetX MNXR99711

27. D-glucose transport in via proton symport
   D-Glucose [extracellular space] + H+ [extracellular space] -> D-Glucose [cytosol] + H+ [cytosol]
   Genes: k141_35_31 or k141_36_73
   MetaNetX MNXR100238

28. L glutamine reversible transport via proton symport
   L-Glutamine [extracellular space] + H+ [extracellular space] -> L-Glutamine [cytosol] + H+ [cytosol]
   Genes: k141_68_377
   MetaNetX MNXR100260

29. Glyceraldehyde facilitated diffusion
   D-Glyceraldehyde [extracellular space] <-> D-Glyceraldehyde [cytosol]
   Genes: k141_16_80 or k141_88_148
   MetaNetX MNXR100311

30. Glycolate transport via proton symport, reversible
   Glycolate [extracellular space] + H+ [extracellular space] -> Glycolate [cytosol] + H+ [cytosol]
   Genes: k141_111_3 or k141_30_23
   Rhea 29411, 29412; MetaNetX MNXR100334

31. Glycerol transport via channel
   Glycerol [cytosol] <-> Glycerol [extracellular space]
   Genes: k141_16_80 or k141_88_148
   Rhea 29675, 29676; MetaNetX MNXR100343

32. Glycine reversible transport via proton symport
   Glycine [extracellular space] + H+ [extracellular space] -> Glycine [cytosol] + H+ [cytosol]
   Genes: k141_115_54 or k141_66_112 or k141_68_377 or k141_85_4
   Rhea 28899, 28900; MetaNetX MNXR100368

33. Glycine transport via sodium symport
   Glycine [extracellular space] + Sodium [extracellular space] -> Glycine [cytosol] + Sodium [cytosol]
   Genes: k141_66_112
   MetaNetX MNXR100351

34. Guanine transport
   Guanine [extracellular space] <-> Guanine [cytosol]
   Genes: k141_92_8
   MetaNetX MNXR100465

35. Guanine reversible transport via proton symport
   Guanine [extracellular space] + H+ [extracellular space] -> Guanine [cytosol] + H+ [cytosol]
   Genes: k141_36_106 or k141_36_57
   MetaNetX MNXR100466

36. H2O transport via diffusion
   H2O [extracellular space] <-> H2O [cytosol]
   Genes: k141_16_80 or k141_36_73 or k141_88_148 (can also be spontaneous)
   Rhea 29667, 29668; MetaNetX MNXR98641

37. Hypoxanthine reversible transport via proton symport
   H+ [extracellular space] + Hypoxanthine [extracellular space] -> H+ [cytosol] + Hypoxanthine [cytosol]
   Genes: k141_36_106 or k141_36_57
   MetaNetX MNXR100748

38. L lysine reversible transport via proton symport
   H+ [extracellular space] + L-Lysine [extracellular space] -> H+ [cytosol] + L-Lysine [cytosol]
   Genes: k141_68_377
   Rhea 28911, 28912; MetaNetX MNXR101266

39. LYStiDF
   L-Lysine [extracellular space] <-> L-Lysine [cytosol]
   Genes: k141_24_153 or k141_68_377
   MetaNetX MNXR101269

40. L lactate reversible transport via proton symport
   H+ [extracellular space] + L-Lactate [extracellular space] -> H+ [cytosol] + L-Lactate [cytosol]
   Genes: k141_111_3 or k141_30_23 or k141_59_295
   Rhea 29415, 29416; MetaNetX MNXR101277

41. Maltotetraose transport via ABC system, EC 3.6.3
   ATP [cytosol] + H2O [cytosol] + Maltotetraose [extracellular space] -> ADP [cytosol] + H+ [cytosol] + Maltotetraose [cytosol] + Phosphate [cytosol]
   Genes: k141_20_25 and k141_20_26 and k141_20_27
   MetaNetX MNXR101360

42. Maltose transport in via proton symport
   H+ [extracellular space] + Maltose [extracellular space] -> H+ [cytosol] + Maltose [cytosol]
   Genes: k141_66_75
   MetaNetX MNXR101365

43. Malate transport via proton symport (2 H)
   2 H+ [extracellular space] + L-Malate [extracellular space] -> 2 H+ [cytosol] + L-Malate [cytosol]
   Genes: k141_60_12
   Rhea 29339, 29340; MetaNetX MNXR101370

44. D mannose transport in via proton symport
   H+ [extracellular space] + D-Mannose [extracellular space] -> H+ [cytosol] + D-Mannose [cytosol]
   Genes: k141_20_24 or k141_35_183 or k141_66_75
   MetaNetX MNXR101403

45. Sodium transport (uniport)
   Sodium [extracellular space] -> Sodium [cytosol]
   Genes: k141_20_62 or k141_36_73
   Rhea 34963, 34964; MetaNetX MNXR101804

46. Sodium proton antiporter  HNA is 11
   H+ [extracellular space] + Sodium [cytosol] -> H+ [cytosol] + Sodium [extracellular space]
   Genes: k141_20_62 or k141_66_103 or k141_68_484 or k141_92_13
   Rhea 29419, 29420; MetaNetX MNXR101803

47. Ammonia reversible transport
   Ammonium [extracellular space] <-> Ammonium [cytosol]
   Genes: k141_16_80 or k141_90_185
   Rhea 28747, 28748; MetaNetX MNXR101950

48. Nmntp
   H+ [extracellular space] + NMN [extracellular space] -> H+ [cytosol] + NMN [cytosol]
   Genes: k141_68_602
   MetaNetX MNXR101973

49. Phosphate reversible transport via symport
   H+ [extracellular space] + Phosphate [extracellular space] -> H+ [cytosol] + Phosphate [cytosol]
   Genes: k141_30_3
   Rhea 29939, 29940; MetaNetX MNXR102872

50. Pantothenate reversible transport via proton symport
   H+ [extracellular space] + (R)-Pantothenate [extracellular space] -> H+ [cytosol] + (R)-Pantothenate [cytosol]
   Genes: k141_20_64
   MetaNetX MNXR103053

51. L proline reversible transport via proton symport
   H+ [extracellular space] + L-Proline [extracellular space] -> H+ [cytosol] + L-Proline [cytosol]
   Genes: k141_115_165 or k141_20_103 or k141_63_181 or k141_88_11 or k141_90_133
   Rhea 28963, 28964; MetaNetX MNXR103211

52. Na+/Proline-L symporter
   Sodium [extracellular space] + L-Proline [extracellular space] -> Sodium [cytosol] + L-Proline [cytosol]
   Genes: k141_88_11
   Rhea 28967, 28968; MetaNetX MNXR103197

53. Succinate transport via proton symport
   H+ [extracellular space] + Succinate [extracellular space] -> H+ [cytosol] + Succinate [cytosol]
   Genes: k141_20_131 or k141_60_12 or k141_68_621
   MetaNetX MNXR104622

54. Thymidine transport in via sodium symport
   Sodium [extracellular space] + Thymidine [extracellular space] -> Sodium [cytosol] + Thymidine [cytosol]
   Genes: k141_68_385 or k141_68_596
   MetaNetX MNXR104819

55. Thymine reversible transport via facilated diffusion
   Thymine [extracellular space] <-> Thymine [cytosol]
   Genes: k141_92_8
   MetaNetX MNXR104853

56. Uracil transport via facilated diffusion
   Uracil [extracellular space] <-> Uracil [cytosol]
   Genes: k141_63_90 or k141_92_8
   Rhea 27318, 27319; MetaNetX MNXR105147

57. Urea transport via facilitate diffusion
   Urea [extracellular space] <-> Urea [cytosol]
   Genes: k141_16_80 or k141_36_73 or k141_88_148
   Rhea 32799, 32800; MetaNetX MNXR105156

58. Uridine transport in via proton symport
   H+ [extracellular space] + Uridine [extracellular space] -> H+ [cytosol] + Uridine [cytosol]
   Genes: k141_68_382 or k141_68_385 or k141_68_596
   Rhea 29951, 29952; MetaNetX MNXR105166

59. D xylose reversible transport
   D-Xylose [extracellular space] <-> D-Xylose [cytosol]
   Genes: k141_36_50 or (k141_65_148 and k141_68_24 and k141_68_26)
   MetaNetX MNXR105270

60. Ornithine transport via diffusion
   Ornithine [extracellular space] <-> Ornithine [cytosol]
   Genes: k141_24_153
   MetaNetX MNXR102223

61. Putrescine/ornithine antiporter
   Ornithine [cytosol] + Putrescine [extracellular space] <-> Ornithine [extracellular space] + Putrescine [cytosol]
   Genes: k141_20_134
   Rhea 28827, 28828; MetaNetX MNXR103336

62. Orntithine reversible transport in via proton symport
   H+ [extracellular space] + Ornithine [extracellular space] -> H+ [cytosol] + Ornithine [cytosol]
   Genes: k141_68_377
   MetaNetX MNXR102224

Genes: k141_4_104, k141_59_168, k141_63_13, k141_66_109, k141_63_181, k141_65_73, k141_68_621, k141_66_112, k141_68_377, k141_85_4, k141_24_153, k141_59_185, k141_92_21, k141_68_7, k141_90_51, k141_88_148, k141_59_60, k141_68_385, k141_68_596, k141_68_382, k141_36_144, k141_36_145, k141_36_146, k141_36_147, k141_30_23, k141_63_39, k141_115_35, k141_16_67, k141_24_113, k141_24_12, k141_88_120, k141_68_388, k141_85_85, k141_105_16, k141_105_17, k141_65_140, k141_68_26, k141_65_141, k141_65_143, k141_68_24, k141_60_12, k141_35_31, k141_36_73, k141_16_80, k141_111_3, k141_115_54, k141_92_8, k141_36_106, k141_36_57, k141_59_295, k141_20_25, k141_20_26, k141_20_27, k141_66_75, k141_20_24, k141_35_183, k141_20_62, k141_66_103, k141_68_484, k141_92_13, k141_90_185, k141_68_602, k141_30_3, k141_20_64, k141_115_165, k141_20_103, k141_88_11, k141_90_133, k141_20_134, k141_20_131, k141_63_90, k141_36_50, k141_65_148